One subsystem of E. coli pgi21h (JBEI/jqmm), a genome-scale metabolic model of Escherichia coli str. K-12 substr. MG1655: 6 reactions and 8 genes.

1. Glycolaldehyde dehydrogenase, EC 1.2.1.21
   Glycolaldehyde + H2O + Nicotinamide adenine dinucleotide -> Glycolate + 2 H + Nicotinamide adenine dinucleotide reduced  (cytosol)
   Genes: aldA

2. Formyltetrahydrofolate deformylase, EC 3.5.1.10
   10 Formyltetrahydrofolate + H2O -> Formate + H + 5 6 7 8 Tetrahydrofolate  (cytosol)
   Genes: purU

3. Glycine Cleavage System, EC 1.4.4.2, 1.8.1.4, 2.1.2.10
   Glycine + Nicotinamide adenine dinucleotide + 5 6 7 8 Tetrahydrofolate -> CO2 + 5 10 Methylenetetrahydrofolate + Nicotinamide adenine dinucleotide reduced + Ammonium  (cytosol)
   Genes: gcvH and gcvP and gcvT and lpd

4. Methylenetetrahydrofolate dehydrogenase (NADP), EC 1.5.1.5
   5 10 Methylenetetrahydrofolate + Nicotinamide adenine dinucleotide phosphate <-> H + 5 10 Methenyltetrahydrofolate + Nicotinamide adenine dinucleotide phosphate reduced  (cytosol)
   Genes: folD

5. Methenyltetrahydrofolate cyclohydrolase, EC 1.5.1.15, 3.5.4.9
   H2O + 5 10 Methenyltetrahydrofolate <-> 10 Formyltetrahydrofolate  (cytosol)
   Genes: folD

6. 5,10-methylenetetrahydrofolate reductase (NADH), EC 1.5.1.20
   H + 5 10 Methylenetetrahydrofolate + Nicotinamide adenine dinucleotide reduced -> 5 Methyltetrahydrofolate + Nicotinamide adenine dinucleotide  (cytosol)
   Genes: metF

Subsystem: Folate Metabolism